Reactions with no subsystem in Rubrobacter radiotolerans (part 1 of 2)
Subsystem of KBase model GCF_000661895.1, a genome-scale metabolic model of Rubrobacter radiotolerans. It holds 200 reactions and 185 genes.

reaction | equation | compartment | EC | gene rule | PMID
FACOAL160(ISO) | ATP + CoA + fa6 → PPi + AMP + fa6coa | cytosol | 6.2.1.3 | RRADSPS_RS10380 and RRADSPS_RS03515 and RRADSPS_RS09285 and RRADSPS_RS09230 and RRADSPS_RS03170 and RRADSPS_RS13200 and RRADSPS_RS10530 and RRADSPS_RS08250 and RRADSPS_RS14150 and RRADSPS_RS14520 | -
isohexadecanoyl-1-acylglycerol-3-phosphate O-acyltransferase | fa6coa + 1-isohexadecanoyl-sn-glycerol 3-phosphate → CoA + H+ + 1,2-diisohexadecanoyl-sn-glycerol 3-phosphate | cytosol | 2.3.1.51 | RRADSPS_RS07255 | -
isohexadecanoyl-phosphatidate cytidylyltransferase | CTP + 1,2-diisohexadecanoyl-sn-glycerol 3-phosphate ⇌ PPi + H+ + CDP-1,2-diisohexadecanoylglycerol | cytosol | 2.7.7.41 | RRADSPS_RS16225 | -
isohexadecanoyl-CDPdiacylglycerol-serine O-phosphatidyltransferase | L-Serine + CDP-1,2-diisohexadecanoylglycerol → CMP + 2 H+ + Diisohexadecanoylphosphatidylserine | cytosol | 2.7.8.8 | RRADSPS_RS00780 | -
isohexadecanoyl-CDPdiacylglycerol:sn-glycerol-3-phosphate 3-phosphatidyltransferase | Glycerol-3-phosphate + CDP-1,2-diisohexadecanoylglycerol ⇌ CMP + Diisohexadecanoylphosphatidylglycerophosphate | cytosol | 2.7.8.5 | RRADSPS_RS05905 and RRADSPS_RS01295 | -
isohexadecanoyl-glycerol-3-phosphate O-acyltransferase | Glycerol-3-phosphate + fa6coa → CoA + 1-isohexadecanoyl-sn-glycerol 3-phosphate | cytosol | 2.3.1.15 | RRADSPS_RS06945 and RRADSPS_RS09575 | -
14-methyl-pentadecanoyl-ACP:[acyl-carrier-protein] transferase | CoA + 2 H+ + 14-methyl-pentadecanoyl-ACP ⇌ fa6coa + ACP | cytosol | 2.3.1.0 | RRADSPS_RS03025 and RRADSPS_RS06955 and RRADSPS_RS01740 and RRADSPS_RS16535 and RRADSPS_RS01215 | -
[Acyl-carrier-protein] acetyltransferase | CoA + Myristoyl-ACP ⇌ Myristoyl-CoA + ACP | cytosol | - | RRADSPS_RS03025 and RRADSPS_RS06955 and RRADSPS_RS01740 and RRADSPS_RS16535 and RRADSPS_RS01215 | -
myristoyl-glycerol-3-phosphate O-acyltransferase | Glycerol-3-phosphate + Myristoyl-CoA → CoA + 1-tetradecanoyl-sn-glycerol 3-phosphate | cytosol | 2.3.1.15 | RRADSPS_RS06945 and RRADSPS_RS09575 | -
myristoyl-1-acylglycerol-3-phosphate O-acyltransferase | H+ + Myristoyl-CoA + 1-tetradecanoyl-sn-glycerol 3-phosphate → CoA + 1,2-ditetradecanoyl-sn-glycerol 3-phosphate | cytosol | 2.3.1.51 | RRADSPS_RS07255 | -
stearyl-ACP:[acyl-carrier-protein] transferase | CoA + H+ + Octodecanoyl-ACP ⇌ strcoa + ACP | cytosol | 2.3.1.3 | RRADSPS_RS03025 and RRADSPS_RS06955 and RRADSPS_RS01740 and RRADSPS_RS16535 and RRADSPS_RS01215 | -
stearoyl-1-acylglycerol-3-phosphate O-acyltransferase | H+ + strcoa + 1-octadecanoyl-sn-glycerol 3-phosphate → CoA + 1,2-dioctadecanoyl-sn-glycerol 3-phosphate | cytosol | 2.3.1.51 | RRADSPS_RS07255 | -
13-methyl-tetra-decanoyl-ACP:[acyl-carrier-protein] transferase | CoA + 2 H+ + 13-methyl-tetra-decanoyl-ACP ⇌ fa3coa + ACP | cytosol | 2.3.1.0 | RRADSPS_RS03025 and RRADSPS_RS06955 and RRADSPS_RS01740 and RRADSPS_RS16535 and RRADSPS_RS01215 | -
isopentadecanoyl-glycerol-3-phosphate O-acyltransferase | Glycerol-3-phosphate + fa3coa → CoA + 1-isopentadecanoyl-sn-glycerol 3-phosphate | cytosol | 2.3.1.15 | RRADSPS_RS06945 and RRADSPS_RS09575 | -
isopentadecanoyl-1-acylglycerol-3-phosphate O-acyltransferase | fa3coa + 1-isopentadecanoyl-sn-glycerol 3-phosphate → CoA + H+ + 1,2-diisopentadecanoyl-sn-glycerol 3-phosphate | cytosol | 2.3.1.51 | RRADSPS_RS07255 | -
isopentadecanoyl-phosphatidate cytidylyltransferase | CTP + 1,2-diisopentadecanoyl-sn-glycerol 3-phosphate ⇌ PPi + H+ + CDP-1,2-diisopentadecanoylglycerol | cytosol | 2.7.7.41 | RRADSPS_RS16225 | -
isopentadecanoyl-CDPdiacylglycerol:sn-glycerol-3-phosphate 3-phosphatidyltransferase | Glycerol-3-phosphate + CDP-1,2-diisopentadecanoylglycerol ⇌ CMP + Diisopentadecanoylphosphatidylglycerophosphate | cytosol | 2.7.8.5 | RRADSPS_RS05905 and RRADSPS_RS01295 | -
isopentadecanoyl-CDPdiacylglycerol-serine O-phosphatidyltransferase | L-Serine + CDP-1,2-diisopentadecanoylglycerol → CMP + 2 H+ + Diisopentadecanoylphosphatidylserine | cytosol | 2.7.8.8 | RRADSPS_RS00780 | -
2-methylbutanoyl-CoA:[acyl-carrier-protein] transferase | 2-Methylbutyryl-CoA + ACP ⇌ CoA + H+ + 2-methylbutyryl-ACP | cytosol | 2.3.1.0 | RRADSPS_RS03025 and RRADSPS_RS06955 and RRADSPS_RS01740 and RRADSPS_RS16535 and RRADSPS_RS01215 | -
4-methyl-3-oxo-hexanoyl-ACP:malonyl-[acyl-carrier-protein] C-acyltransferase (decarboxylating) | Malonyl-acyl-carrierprotein- + 2-methylbutyryl-ACP → CO2 + ACP + 4-methyl-3-oxo-hexanoyl-ACP | cytosol | 2.3.1.0 | RRADSPS_RS05185 and RRADSPS_RS06975 and RRADSPS_RS06950 | -
2-methylpropionyl-CoA:[acyl-carrier-protein] transferase | Isobutyryl-CoA + ACP ⇌ CoA + H+ + isobutyryl-ACP | cytosol | 2.3.1.0 | RRADSPS_RS03025 and RRADSPS_RS06955 and RRADSPS_RS01740 and RRADSPS_RS16535 and RRADSPS_RS01215 | -
2-methylpropionyl-ACP:malonyl-[acyl-carrier-protein] C-acyltransferase (decarboxylating) | Malonyl-acyl-carrierprotein- + isobutyryl-ACP → CO2 + ACP + 4-methyl-3-oxo-pentanoyl-ACP | cytosol | 2.3.1.0 | RRADSPS_RS05185 and RRADSPS_RS06975 and RRADSPS_RS06950 | -
14-methyl-hexa-decanoyl-ACP:[acyl-carrier-protein] transferase | CoA + 2 H+ + 14-methyl-hexa-decanoyl-ACP ⇌ fa12coa + ACP | cytosol | 2.3.1.0 | RRADSPS_RS03025 and RRADSPS_RS06955 and RRADSPS_RS01740 and RRADSPS_RS16535 and RRADSPS_RS01215 | -
anteisoheptadecanoyl-1-acylglycerol-3-phosphate O-acyltransferase | fa12coa + 1-anteisoheptadecanoyl-sn-glycerol 3-phosphate → CoA + H+ + 1,2-dianteisoheptadecanoyl-sn-glycerol 3-phosphate | cytosol | 2.3.1.51 | RRADSPS_RS07255 | -
anteisoheptadecanoyl-phosphatidate cytidylyltransferase | CTP + 1,2-dianteisoheptadecanoyl-sn-glycerol 3-phosphate ⇌ PPi + H+ + CDP-1,2-dianteisoheptadecanoylglycerol | cytosol | 2.7.7.41 | RRADSPS_RS16225 | -
anteisoheptadecanoyl-CDPdiacylglycerol-serine O-phosphatidyltransferase | L-Serine + CDP-1,2-dianteisoheptadecanoylglycerol → CMP + 2 H+ + Dianteisoheptadecanoylphosphatidylserine | cytosol | 2.7.8.8 | RRADSPS_RS00780 | -
anteisoheptadecanoyl-phosphatidylserine decarboxylase | 2 H+ + Dianteisoheptadecanoylphosphatidylserine → CO2 + Dianteisoheptadecanoylphosphatidylethanolamine | cytosol | 4.1.1.65 | - | -
GramNegativeBiomass auto biomass | 35.5403 H2O + 40.1102 ATP + 0.00309647 NAD + 0.00309647 NADP + 0.00309647 CoA + 0.00309647 FAD + 0.00309647 Pyridoxal phosphate + 0.00309647 S-Adenosyl-L-methionine + 0.219088 L-Glutamate + 0.00309647 Heme + 0.00309647 Mn2+ + 0.50987 Glycine + 0.00309647 Zn2+ + 0.427934 L-Alanine + 0.135407 GTP + 0.285438 L-Lysine + 0.200831 L-Aspartate + 0.00309647 GSH + 0.00309647 Sulfate + 0.246697 L-Arginine + 0.0841036 CTP + 0.219088 L-Glutamine + 0.179456 L-Serine + 0.00309647 TPP + 0.00309647 Cu2+ + 0.127801 L-Methionine + 0.0908319 UTP + 0.00309647 Ca2+ + 0.0472019 L-Tryptophan + 0.154519 L-Phenylalanine + 0.120677 L-Tyrosine + 0.0761465 L-Cysteine + 0.00309647 Tetrahydrofolate + 0.00309647 Cl- + 0.375389 L-Leucine + 0.0106359 dATP + 0.00309647 Putrescine + 0.0792636 L-Histidine + 0.184355 L-Proline + 0.200831 L-Asparagine + 0.00309647 Co2+ + 0.352233 L-Valine + 0.211073 L-Threonine + 0.00309647 Calomide + 0.00309647 10-Formyltetrahydrofolate + 0.00309647 K+ + 0.00309647 Riboflavin + 0.0213999 dGTP + 0.00309647 Mg + 0.00309647 Spermidine + 0.241799 L-Isoleucine + 0.00309647 5-Methyltetrahydrofolate + 0.0213999 dCTP + 0.0106359 TTP + 0.00309647 Siroheme + 0.0250106 Bactoprenyl diphosphate + 0.00309647 Fe2+ + 0.00309647 fe3 + 0.00309647 ACP + 0.00309647 2-Demethylmenaquinone 8 + 0.0250106 core oligosaccharide lipid A + 0.00309647 Menaquinone 8 + 0.010648 phosphatidylethanolamine dioctadecanoyl + 0.010648 Phosphatidylglycerol dioctadecanoyl + 0.00309647 Ubiquinone-8 + 0.0250106 Peptidoglycan polymer (n subunits) + 0.010648 Diisoheptadecanoylphosphatidylethanolamine + 0.010648 Dianteisoheptadecanoylphosphatidylethanolamine + 0.010648 Diisoheptadecanoylphosphatidylglycerol + 0.010648 Dianteisoheptadecanoylphosphatidylglycerol + 0.010648 Stearoylcardiolipin (B. subtilis) + 0.010648 Isoheptadecanoylcardiolipin (B. subtilis) + 0.010648 Anteisoheptadecanoylcardiolipin (B. subtilis) + Protein biosynthesis + DNA replication + RNA transcription → 40 ADP + 39.9969 Phosphate + 0.48459 PPi + 40 H+ + 0.00309647 Dimethylbenzimidazole + 0.00309647 Cobinamide + Biomass + 0.00309647 apo-ACP + 0.0250106 Peptidoglycan polymer (n-1 subunits) | cytosol | - | - | -
Teichoic acid (glucose substituted) export | Prenol-45n teichoic acid-glucose substituted + Peptidoglycan polymer (n-1 subunits) ⇌ H+ + Undecaprenylphosphate + glycerol teichoic acid (n=45), linked, glucose substituted | cytosol | 3.6.3.40 | RRADSPS_RS00915 | -
Teichoic acid (unsubstituted) export | Prenol-45n teichoic acid + Peptidoglycan polymer (n-1 subunits) ⇌ H+ + Undecaprenylphosphate + glycerol teichoic acid (n=45), linked, unsubstituted | cytosol | 3.6.3.40 | RRADSPS_RS00915 | -
Teichoic acid (D-alanine substituted) export | Prenol-45n teichoic acid-alanine substituted + Peptidoglycan polymer (n-1 subunits) ⇌ H+ + Undecaprenylphosphate + glycerol teichoic acid (n=45), linked, D-ala substituted | cytosol | 3.6.3.40 | RRADSPS_RS00915 | -
Peptidoglycan subunit synthesis | Undecaprenyl-diphospho-N-acetylmuramoyl--N-acetylglucosamine-L-ala-D-glu-meso-2-6-diaminopimeloyl-D-ala-D-ala + Peptidoglycan polymer (n-1 subunits) ⇌ Bactoprenyl diphosphate + Peptidoglycan polymer (n subunits) | cytosol | - | RRADSPS_RS06440 and RRADSPS_RS05475 and RRADSPS_RS02495 | -
anteisoheptadecanoyl-CDPdiacylglycerol:sn-glycerol-3-phosphate 3-phosphatidyltransferase | Glycerol-3-phosphate + CDP-1,2-dianteisoheptadecanoylglycerol ⇌ CMP + Dianteisoheptadecanoylphosphatidylglycerophosphate | cytosol | 2.7.8.5 | RRADSPS_RS05905 and RRADSPS_RS01295 | -
anteisoheptadecanoyl-Phosphatidylglycerophosphate phosphohydrolase | H2O + Dianteisoheptadecanoylphosphatidylglycerophosphate → Phosphate + H+ + Dianteisoheptadecanoylphosphatidylglycerol | cytosol | 3.1.3.27 | - | -
anteisoheptadecanoyl-cardiolipin synthase | 2 Dianteisoheptadecanoylphosphatidylglycerol → Glycerol + Anteisoheptadecanoylcardiolipin (B. subtilis) | cytosol | - | - | -
anteisoheptadecanoyl-glycerol-3-phosphate O-acyltransferase | Glycerol-3-phosphate + fa12coa → CoA + 1-anteisoheptadecanoyl-sn-glycerol 3-phosphate | cytosol | 2.3.1.15 | RRADSPS_RS06945 and RRADSPS_RS09575 | -
12-methyl-tetra-decanoyl-ACP:[acyl-carrier-protein] transferase | CoA + 2 H+ + 12-methyl-tetra-decanoyl-ACP ⇌ fa4coa + ACP | cytosol | 2.3.1.0 | RRADSPS_RS03025 and RRADSPS_RS06955 and RRADSPS_RS01740 and RRADSPS_RS16535 and RRADSPS_RS01215 | -
anteisopentadecanoyl-glycerol-3-phosphate O-acyltransferase | Glycerol-3-phosphate + fa4coa → CoA + 1-anteisopentadecanoyl-sn-glycerol 3-phosphate | cytosol | 2.3.1.15 | RRADSPS_RS06945 and RRADSPS_RS09575 | -
anteisopentadecanoyl-1-acylglycerol-3-phosphate O-acyltransferase | fa4coa + 1-anteisopentadecanoyl-sn-glycerol 3-phosphate → CoA + H+ + 1,2-dianteisopentadecanoyl-sn-glycerol 3-phosphate | cytosol | 2.3.1.51 | RRADSPS_RS07255 | -
anteisopentadecanoyl-phosphatidate cytidylyltransferase | CTP + 1,2-dianteisopentadecanoyl-sn-glycerol 3-phosphate ⇌ PPi + H+ + CDP-1,2-dianteisopentadecanoylglycerol | cytosol | 2.7.7.41 | RRADSPS_RS16225 | -
anteisopentadecanoyl-CDPdiacylglycerol-serine O-phosphatidyltransferase | L-Serine + CDP-1,2-dianteisopentadecanoylglycerol → CMP + 2 H+ + Dianteisopentadecanoylphosphatidylserine | cytosol | 2.7.8.8 | RRADSPS_RS00780 | -
anteisopentadecanoyl-CDPdiacylglycerol:sn-glycerol-3-phosphate 3-phosphatidyltransferase | Glycerol-3-phosphate + CDP-1,2-dianteisopentadecanoylglycerol ⇌ CMP + Dianteisopentadecanoylphosphatidylglycerophosphate | cytosol | 2.7.8.5 | RRADSPS_RS05905 and RRADSPS_RS01295 | -
12-methyl-tridecanoyl-ACP:[acyl-carrier-protein] transferase | CoA + 2 H+ + 12-methyl-tridecanoyl-ACP ⇌ fa1coa + ACP | cytosol | 2.3.1.0 | RRADSPS_RS03025 and RRADSPS_RS06955 and RRADSPS_RS01740 and RRADSPS_RS16535 and RRADSPS_RS01215 | -
isotetradecanoyl-1-acylglycerol-3-phosphate O-acyltransferase | fa1coa + 1-isotetradecanoyl-sn-glycerol 3-phosphate → CoA + H+ + 1,2-diisotetradecanoyl-sn-glycerol 3-phosphate | cytosol | 2.3.1.51 | RRADSPS_RS07255 | -
isotetradecanoyl-phosphatidate cytidylyltransferase | CTP + 1,2-diisotetradecanoyl-sn-glycerol 3-phosphate ⇌ PPi + H+ + CDP-1,2-diisotetradecanoylglycerol | cytosol | 2.7.7.41 | RRADSPS_RS16225 | -
isotetradecanoyl-CDPdiacylglycerol-serine O-phosphatidyltransferase | L-Serine + CDP-1,2-diisotetradecanoylglycerol → CMP + 2 H+ + Diisotetradecanoylphosphatidylserine | cytosol | 2.7.8.8 | RRADSPS_RS00780 | -
isotetradecanoyl-CDPdiacylglycerol:sn-glycerol-3-phosphate 3-phosphatidyltransferase | Glycerol-3-phosphate + CDP-1,2-diisotetradecanoylglycerol ⇌ CMP + Diisotetradecanoylphosphatidylglycerophosphate | cytosol | 2.7.8.5 | RRADSPS_RS05905 and RRADSPS_RS01295 | -
isotetradecanoyl-glycerol-3-phosphate O-acyltransferase | Glycerol-3-phosphate + fa1coa → CoA + 1-isotetradecanoyl-sn-glycerol 3-phosphate | cytosol | 2.3.1.15 | RRADSPS_RS06945 and RRADSPS_RS09575 | -
15-methyl-hexa-decanoyl-ACP:[acyl-carrier-protein] transferase | CoA + 2 H+ + 15-methyl-hexa-decanoyl-ACP ⇌ fa11coa + ACP | cytosol | 2.3.1.0 | RRADSPS_RS03025 and RRADSPS_RS06955 and RRADSPS_RS01740 and RRADSPS_RS16535 and RRADSPS_RS01215 | -
isoheptadecanoyl-glycerol-3-phosphate O-acyltransferase | Glycerol-3-phosphate + fa11coa → CoA + 1-isoheptadecanoyl-sn-glycerol 3-phosphate | cytosol | 2.3.1.15 | RRADSPS_RS06945 and RRADSPS_RS09575 | -
isoheptadecanoyl-1-acylglycerol-3-phosphate O-acyltransferase | fa11coa + 1-isoheptadecanoyl-sn-glycerol 3-phosphate → CoA + H+ + 1,2-diisoheptadecanoyl-sn-glycerol 3-phosphate | cytosol | 2.3.1.51 | RRADSPS_RS07255 | -
isoheptadecanoyl-phosphatidate cytidylyltransferase | CTP + 1,2-diisoheptadecanoyl-sn-glycerol 3-phosphate ⇌ PPi + H+ + CDP-1,2-diisoheptadecanoylglycerol | cytosol | 2.7.7.41 | RRADSPS_RS16225 | -
isoheptadecanoyl-CDPdiacylglycerol-serine O-phosphatidyltransferase | L-Serine + CDP-1,2-diisoheptadecanoylglycerol → CMP + 2 H+ + Diisoheptadecanoylphosphatidylserine | cytosol | 2.7.8.8 | RRADSPS_RS00780 | -
isoheptadecanoyl-phosphatidylserine decarboxylase | 2 H+ + Diisoheptadecanoylphosphatidylserine → CO2 + Diisoheptadecanoylphosphatidylethanolamine | cytosol | 4.1.1.65 | - | -
isoheptadecanoyl-CDPdiacylglycerol:sn-glycerol-3-phosphate 3-phosphatidyltransferase | Glycerol-3-phosphate + CDP-1,2-diisoheptadecanoylglycerol ⇌ CMP + Diisoheptadecanoylphosphatidylglycerophosphate | cytosol | 2.7.8.5 | RRADSPS_RS05905 and RRADSPS_RS01295 | -
isoheptadecanoyl-Phosphatidylglycerophosphate phosphohydrolase | H2O + Diisoheptadecanoylphosphatidylglycerophosphate → Phosphate + H+ + Diisoheptadecanoylphosphatidylglycerol | cytosol | 3.1.3.27 | - | -
isoheptadecanoyl-cardiolipin synthase | 2 Diisoheptadecanoylphosphatidylglycerol → Glycerol + Isoheptadecanoylcardiolipin (B. subtilis) | cytosol | - | - | -
3-methylbutanoyl-CoA:[acyl-carrier-protein] transferase | Isovaleryl-CoA + ACP ⇌ CoA + H+ + isovaleryl-ACP | cytosol | 2.3.1.0 | RRADSPS_RS03025 and RRADSPS_RS06955 and RRADSPS_RS01740 and RRADSPS_RS16535 and RRADSPS_RS01215 | -
3-methylbutanoyl-ACP:malonyl-[acyl-carrier-protein] C-acyltransferase (decarboxylating) | Malonyl-acyl-carrierprotein- + isovaleryl-ACP → CO2 + ACP + 5-methyl-3-oxo-hexanoyl-ACP | cytosol | 2.3.1.0 | RRADSPS_RS05185 and RRADSPS_RS06975 and RRADSPS_RS06950 | -
5-methyl-3-oxo-hexanoyl-ACP:NADP+ oxidoreductase | NADPH + H+ + 5-methyl-3-oxo-hexanoyl-ACP ⇌ NADP + 5-methyl-3-hydroxy-hexanoyl-ACP | cytosol | 1.1.1.0 | RRADSPS_RS14240 and RRADSPS_RS03095 and RRADSPS_RS02325 and RRADSPS_RS13305 and RRADSPS_RS08575 and RRADSPS_RS04640 and RRADSPS_RS08570 and RRADSPS_RS06965 and RRADSPS_RS14965 and RRADSPS_RS05755 and RRADSPS_RS02960 and RRADSPS_RS11305 | -
5-methyl-3-hydroxy-hexanoyl-ACP hydro-lyase | 5-methyl-3-hydroxy-hexanoyl-ACP → H2O + 5-methyl-trans-hex-2-enoyl-ACP | cytosol | 4.2.1.0 | - | -
5-methyl-trans-hex-2-enoyl-ACP:NAD+ oxidoreductase (A-specific) | NADH + H+ + 5-methyl-trans-hex-2-enoyl-ACP → NAD + 5-methyl-hexanoyl-ACP | cytosol | 1.3.1.0 | RRADSPS_RS03680 | -
5-methyl-hexanoyl-ACP:malonyl-[acyl-carrier-protein] C-acyltransferase (decarboxylating) | Malonyl-acyl-carrierprotein- + 5-methyl-hexanoyl-ACP → CO2 + ACP + 7-methyl-3-oxo-octanoyl-ACP | cytosol | 2.3.1.0 | RRADSPS_RS05185 and RRADSPS_RS06975 and RRADSPS_RS06950 | -
7-methyl-3-oxo-octanoyl-ACP:NADP+ oxidoreductase | NADPH + H+ + 7-methyl-3-oxo-octanoyl-ACP ⇌ NADP + 7-methyl-3-hydroxy-octanoyl-ACP | cytosol | 1.1.1.0 | RRADSPS_RS14240 and RRADSPS_RS03095 and RRADSPS_RS02325 and RRADSPS_RS13305 and RRADSPS_RS08575 and RRADSPS_RS04640 and RRADSPS_RS08570 and RRADSPS_RS06965 and RRADSPS_RS14965 and RRADSPS_RS05755 and RRADSPS_RS02960 and RRADSPS_RS11305 | -
7-methyl-3-hydroxy-octanoyl-ACP hydro-lyase | 7-methyl-3-hydroxy-octanoyl-ACP → H2O + 7-methyl-trans-oct-2-enoyl-ACP | cytosol | 4.2.1.0 | - | -
7-methyl-trans-oct-2-enoyl-ACP:NAD+ oxidoreductase (A-specific) | NADH + H+ + 7-methyl-trans-oct-2-enoyl-ACP → NAD + 7-methyl-octanoyl-ACP | cytosol | 1.3.1.0 | RRADSPS_RS03680 | -
7-methyl-octanoyl-ACP:malonyl-[acyl-carrier-protein] C-acyltransferase (decarboxylating) | Malonyl-acyl-carrierprotein- + 7-methyl-octanoyl-ACP → CO2 + ACP + 9-methyl-3-oxo-decanoyl-ACP | cytosol | 2.3.1.0 | RRADSPS_RS05185 and RRADSPS_RS06975 and RRADSPS_RS06950 | -
9-methyl-3-oxo-decanoyl-ACP:NADP+ oxidoreductase | NADPH + H+ + 9-methyl-3-oxo-decanoyl-ACP ⇌ NADP + 9-methyl-3-hydroxy-decanoyl-ACP | cytosol | 1.1.1.0 | RRADSPS_RS06965 and RRADSPS_RS14240 and RRADSPS_RS03095 and RRADSPS_RS02325 and RRADSPS_RS13305 and RRADSPS_RS08575 and RRADSPS_RS04640 and RRADSPS_RS08570 and RRADSPS_RS11305 and RRADSPS_RS14965 and RRADSPS_RS05755 and RRADSPS_RS02960 | -
9-methyl-3-hydroxy-decanoyl-ACP hydro-lyase | 9-methyl-3-hydroxy-decanoyl-ACP → H2O + 9-methyl-trans-dec-2-enoyl-ACP | cytosol | 4.2.1.0 | - | -
9-methyl-trans-dec-2-enoyl-ACP:NAD+ oxidoreductase (A-specific) | NADH + H+ + 9-methyl-trans-dec-2-enoyl-ACP → NAD + 9-methyl-decanoyl-ACP | cytosol | 1.3.1.0 | RRADSPS_RS03680 | -
9-methyl-decanoyl-ACP:malonyl-[acyl-carrier-protein] C-acyltransferase (decarboxylating) | Malonyl-acyl-carrierprotein- + 9-methyl-decanoyl-ACP → CO2 + ACP + 11-methyl-3-oxo-dodecanoyl-ACP | cytosol | 2.3.1.0 | RRADSPS_RS05185 and RRADSPS_RS06975 and RRADSPS_RS06950 | -
11-methyl-3-oxo-dodecanoyl-ACP:NADP+ oxidoreductase | NADPH + H+ + 11-methyl-3-oxo-dodecanoyl-ACP ⇌ NADP + 11-methyl-3-hydroxy-dodecanoyl-ACP | cytosol | 1.1.1.0 | RRADSPS_RS14240 and RRADSPS_RS03095 and RRADSPS_RS02325 and RRADSPS_RS13305 and RRADSPS_RS08575 and RRADSPS_RS04640 and RRADSPS_RS08570 and RRADSPS_RS06965 and RRADSPS_RS14965 and RRADSPS_RS05755 and RRADSPS_RS02960 and RRADSPS_RS11305 | -
11-methyl-3-hydroxy-dodecanoyl-ACP hydro-lyase | 11-methyl-3-hydroxy-dodecanoyl-ACP → H2O + 11-methyl-trans-dodec-2-enoyl-ACP | cytosol | 4.2.1.0 | - | -
11-methyl-trans-dodec-2-enoyl-ACP:NAD+ oxidoreductase (A-specific) | NADH + H+ + 11-methyl-trans-dodec-2-enoyl-ACP → NAD + 11-methyl-dodecanoyl-ACP | cytosol | 1.3.1.0 | RRADSPS_RS03680 | -
11-methyl-dodecanoyl-ACP:malonyl-[acyl-carrier-protein] C-acyltransferase (decarboxylating) | Malonyl-acyl-carrierprotein- + 11-methyl-dodecanoyl-ACP → CO2 + ACP + 13-methyl-3-oxo-tetra-decanoyl-ACP | cytosol | 2.3.1.0 | RRADSPS_RS05185 and RRADSPS_RS06975 and RRADSPS_RS06950 | -
13-methyl-3-oxo-tetra-decanoyl-ACP:NADP+ oxidoreductase | NADPH + H+ + 13-methyl-3-oxo-tetra-decanoyl-ACP ⇌ NADP + 13-methyl-3-hydroxy-tetra-decanoyl-ACP | cytosol | 1.1.1.0 | RRADSPS_RS14240 and RRADSPS_RS03095 and RRADSPS_RS02325 and RRADSPS_RS13305 and RRADSPS_RS08575 and RRADSPS_RS04640 and RRADSPS_RS08570 and RRADSPS_RS06965 and RRADSPS_RS14965 and RRADSPS_RS05755 and RRADSPS_RS02960 and RRADSPS_RS11305 | -
13-methyl-3-hydroxy-tetra-decanoyl-ACP hydro-lyase | 13-methyl-3-hydroxy-tetra-decanoyl-ACP → H2O + 13-methyl-trans-tetra-dec-2-enoyl-ACP | cytosol | 4.2.1.0 | - | -
13-methyl-trans-tetra-dec-2-enoyl-ACP:NAD+ oxidoreductase (A-specific) | NADH + H+ + 13-methyl-trans-tetra-dec-2-enoyl-ACP → NAD + 13-methyl-tetra-decanoyl-ACP | cytosol | 1.3.1.0 | RRADSPS_RS03680 | -
13-methyl-tetra-decanoyl-ACP:malonyl-[acyl-carrier-protein] C-acyltransferase (decarboxylating) | Malonyl-acyl-carrierprotein- + 13-methyl-tetra-decanoyl-ACP → CO2 + ACP + 15-methyl-3-oxo-hexa-decanoyl-ACP | cytosol | 2.3.1.0 | RRADSPS_RS05185 and RRADSPS_RS06975 and RRADSPS_RS06950 | -
15-methyl-3-oxo-hexa-decanoyl-ACP:NADP+ oxidoreductase | NADPH + H+ + 15-methyl-3-oxo-hexa-decanoyl-ACP ⇌ NADP + 15-methyl-3-hydroxy-hexa-decanoyl-ACP | cytosol | 1.1.1.0 | RRADSPS_RS14240 and RRADSPS_RS03095 and RRADSPS_RS02325 and RRADSPS_RS13305 and RRADSPS_RS08575 and RRADSPS_RS04640 and RRADSPS_RS08570 and RRADSPS_RS06965 and RRADSPS_RS14965 and RRADSPS_RS05755 and RRADSPS_RS02960 and RRADSPS_RS11305 | -
15-methyl-3-hydroxy-hexa-decanoyl-ACP hydro-lyase | 15-methyl-3-hydroxy-hexa-decanoyl-ACP → H2O + 15-methyl-trans-hexa-dec-2-enoyl-ACP | cytosol | 4.2.1.0 | - | -
15-methyl-trans-hexa-dec-2-enoyl-ACP:NAD+ oxidoreductase (A-specific) | NADH + H+ + 15-methyl-trans-hexa-dec-2-enoyl-ACP → NAD + 15-methyl-hexa-decanoyl-ACP | cytosol | 1.3.1.0 | RRADSPS_RS03680 | -
4-methyl-3-oxo-pentanoyl-ACP:NADP+ oxidoreductase | NADPH + H+ + 4-methyl-3-oxo-pentanoyl-ACP ⇌ NADP + 4-methyl-3-hydroxy-pentanoyl-ACP | cytosol | 1.1.1.0 | RRADSPS_RS06965 and RRADSPS_RS14240 and RRADSPS_RS03095 and RRADSPS_RS02325 and RRADSPS_RS13305 and RRADSPS_RS08575 and RRADSPS_RS04640 and RRADSPS_RS08570 and RRADSPS_RS11305 and RRADSPS_RS14965 and RRADSPS_RS05755 and RRADSPS_RS02960 | -
4-methyl-3-oxo-hexanoyl-ACP:NADP+ oxidoreductase | NADPH + H+ + 4-methyl-3-oxo-hexanoyl-ACP ⇌ NADP + 4-methyl-3-hydroxy-hexanoyl-ACP | cytosol | 1.1.1.0 | RRADSPS_RS06965 and RRADSPS_RS14240 and RRADSPS_RS03095 and RRADSPS_RS02325 and RRADSPS_RS13305 and RRADSPS_RS08575 and RRADSPS_RS04640 and RRADSPS_RS08570 and RRADSPS_RS11305 and RRADSPS_RS14965 and RRADSPS_RS05755 and RRADSPS_RS02960 | -
4-methyl-3-hydroxy-hexanoyl-ACP hydro-lyase | 4-methyl-3-hydroxy-hexanoyl-ACP → H2O + 4-methyl-trans-hex-2-enoyl-ACP | cytosol | 4.2.1.0 | - | -
4-methyl-trans-hex-2-enoyl-ACP:NAD+ oxidoreductase (A-specific) | NADH + H+ + 4-methyl-trans-hex-2-enoyl-ACP → NAD + 4-methyl-hexanoyl-ACP | cytosol | 1.3.1.0 | RRADSPS_RS03680 | -
4-methyl-hexanoyl-ACP:malonyl-[acyl-carrier-protein] C-acyltransferase (decarboxylating) | Malonyl-acyl-carrierprotein- + 4-methyl-hexanoyl-ACP → CO2 + ACP + 6-methyl-3-oxo-octanoyl-ACP | cytosol | 2.3.1.0 | RRADSPS_RS05185 and RRADSPS_RS06975 and RRADSPS_RS06950 | -
6-methyl-3-oxo-octanoyl-ACP:NADP+ oxidoreductase | NADPH + H+ + 6-methyl-3-oxo-octanoyl-ACP ⇌ NADP + 6-methyl-3-hydroxy-octanoyl-ACP | cytosol | 1.1.1.0 | RRADSPS_RS06965 and RRADSPS_RS14240 and RRADSPS_RS03095 and RRADSPS_RS02325 and RRADSPS_RS13305 and RRADSPS_RS08575 and RRADSPS_RS04640 and RRADSPS_RS08570 and RRADSPS_RS11305 and RRADSPS_RS14965 and RRADSPS_RS05755 and RRADSPS_RS02960 | -
6-methyl-3-hydroxy-octanoyl-ACP hydro-lyase | 6-methyl-3-hydroxy-octanoyl-ACP → H2O + 6-methyl-trans-oct-2-enoyl-ACP | cytosol | 4.2.1.0 | - | -
6-methyl-trans-oct-2-enoyl-ACP:NAD+ oxidoreductase (A-specific) | NADH + H+ + 6-methyl-trans-oct-2-enoyl-ACP → NAD + 6-methyl-octanoyl-ACP | cytosol | 1.3.1.0 | RRADSPS_RS03680 | -
6-methyl-octanoyl-ACP:malonyl-[acyl-carrier-protein] C-acyltransferase (decarboxylating) | Malonyl-acyl-carrierprotein- + 6-methyl-octanoyl-ACP → CO2 + ACP + 8-methyl-3-oxo-decanoyl-ACP | cytosol | 2.3.1.0 | RRADSPS_RS05185 and RRADSPS_RS06975 and RRADSPS_RS06950 | -
8-methyl-3-oxo-decanoyl-ACP:NADP+ oxidoreductase | NADPH + H+ + 8-methyl-3-oxo-decanoyl-ACP ⇌ NADP + 8-methyl-3-hydroxy-decanoyl-ACP | cytosol | 1.1.1.0 | RRADSPS_RS06965 and RRADSPS_RS14240 and RRADSPS_RS03095 and RRADSPS_RS02325 and RRADSPS_RS13305 and RRADSPS_RS08575 and RRADSPS_RS04640 and RRADSPS_RS08570 and RRADSPS_RS11305 and RRADSPS_RS14965 and RRADSPS_RS05755 and RRADSPS_RS02960 | -